Cardiolipin Biosynthesis CL(a-13:0/19:0/21:0/a-25:0) (SMP0245359)

Organism: Homo sapiens
Category: Metabolite Pathway / Metabolic

Description:
Cardiolipin (CL) is an important component of the inner mitochondrial membrane where it constitutes about 20% of the total lipid composition. It is essential for the optimal function of numerous enzymes that are involved in mitochondrial energy metabolism (Wikipedia). Cardiolipin biosynthesis occurs mainly in the mitochondria, but there also exists an alternative synthesis route for CDP-diacylglycerol that takes place in the endoplasmic reticulum. This second route may supplement this pathway. All membrane-localized enzymes are coloured dark green in the image. First, dihydroxyacetone phosphate (or glycerone phosphate) from glycolysis is used by the cytosolic enzyme glycerol-3-phosphate dehydrogenase [NAD(+)] to synthesize sn-glycerol 3-phosphate. Second, the mitochondrial outer membrane enzyme glycerol-3-phosphate acyltransferase esterifies an acyl-group to the sn-1 position of sn-glycerol 3-phosphate to form 1-acyl-sn-glycerol 3-phosphate (lysophosphatidic acid or LPA). Third, the enzyme 1-acyl-sn-glycerol-3-phosphate acyltransferase converts LPA into phosphatidic acid (PA or 1,2-diacyl-sn-glycerol 3-phosphate) by esterifying an acyl-group to the sn-2 position of the glycerol backbone. PA is then transferred to the inner mitochondrial membrane to continue cardiolipin synthesis. Fourth, magnesium-dependent phosphatidate cytidylyltransferase catalyzes the conversion of PA into CDP-diacylglycerol. Fifth, CDP-diacylglycerol--glycerol-3-phosphate 3-phosphatidyltransferase synthesizes phosphatidylglycerophosphate (PGP). Sixth, phosphatidylglycerophosphatase and protein-tyrosine phosphatase dephosphorylates PGP to form phosphatidylglycerol (PG). Last, cardiolipin synthase catalyzes the synthesis of cardiolipin by transferring a phosphatidyl group from a second CDP-diacylglycerol to PG. It requires a divalent metal cation cofactor.

Reactions among these elements:
1. Dihydroxyacetone phosphate + NADH => Glycerol 3-phosphate + NAD; catalyst: Glycerol-3-phosphate dehydrogenase [NAD(+)], cytoplasmic (GPD1)
2. Anteisotridecanoyl-CoA + Glycerol 3-phosphate => Coenzyme A + LysoPA(a-13:0/0:0); catalyst: Glycerol-3-phosphate acyltransferase (GPAM)

Proteins:
Glycerol-3-phosphate dehydrogenase [NAD(+)], cytoplasmic (GPD1, P21695); 1-Acyl-sn-glycerol-3-phosphate acyltransferase epsilon (AGPAT5, Q9NUQ2); Phosphatidate cytidylyltransferase 2 (CDS2, O95674); CDP-diacylglycerol--glycerol-3-phosphate 3-phosphatidyltransferase, mitochondrial (PGS1, Q32NB8); Phosphatidylglycerophosphatase and protein-tyrosine phosphatase 1 (PTPMT1, Q8WUK0); Cardiolipin synthase (CRLS1, Q9UJA2); Glycerol-3-phosphate acyltransferase

Genes in the diagram:
GPAM

Metabolites:
Anteisotridecanoyl-CoA; Coenzyme A; Cytidine monophosphate; Cytidine triphosphate; Dihydroxyacetone phosphate; Glycerol 3-phosphate; Hydrogen Ion; LysoPA(a-13:0/0:0); NAD; NADH; Nonadecanoyl-CoA; PG(16:0/16:0); Phosphate; Pyrophosphate; Water

References:
PMID 16678169, PMID 21173190, PMID 22409430, PMID 18238778, PMID 16460752, PMID 24549054, PMID 7772607, PMID 14702039, PMID 17974005